Cholesterol metabolism in Streptococcus pneumoniae SV35
Subsystem of AGORA2 Streptococcus pneumoniae SV35, a genome-scale metabolic model of Streptococcus pneumoniae SV35, version 2.01. It holds 3 reactions and 2 genes.

reaction | equation | compartment | EC | gene rule | PMID
DMATT: Dimethylallyltranstransferase | Dimethylallyl diphosphate + Isopentenyl diphosphate → Geranyl diphosphate + Diphosphate | cytosol | 2.5.1.1 | unknown gene and CGSSPSV35_RS09815 and unknown genes | -
GRTT: Geranyltranstransferase | Geranyl diphosphate + Isopentenyl diphosphate → Farnesyl diphosphate + Diphosphate | cytosol | 2.5.1.10 | unknown genes and CGSSPSV35_RS09815 and unknown gene | -
FT: Farnesyltranstransferase (Trans, Trans, Cis-Geranylgeranyl Diphosphate-Generating) | Farnesyl diphosphate + Isopentenyl diphosphate → Diphosphate + trans,trans,cis-Geranylgeranyl diphosphate | cytosol | 2.5.1.- | CGSSPSV35_RS05810 | -

Genes: CGSSPSV35_RS09815, CGSSPSV35_RS05810